Generated by homology with MetaCyc database (JunGeng/Microbiota-D3): bile acids degradation
Organism: an organism or community that the file does not name
5 reactions and 4 genes.

1. glycocholate hydrolase (CHOLOYLGLYCINE-HYDROLASE-RXN), EC 3.5.1.24
   glycocholate + H2O => cholate + glycine  (system)
   Genes: WP_008115835.1
   Rhea 19354; KEGG R05835

2. 12alpha-hydroxy-3-oxochol-4,6-dien-24-oyl-CoA 6-reductase (BADEL6OXRED-RXN), EC 1.3.1.114
   12alpha-hydroxy-3-oxochol-4,6-dien-24-oyl-CoA + NADH + H+ => 12alpha-hydroxy-3-oxochol-4-en-24-oyl-CoA + NAD+  (system)
   Genes: WP_008118313.1 or WP_008119486.1 or WP_008119487.1

3. 12alpha-hydroxy-3-oxochol-4-en-24-oyl-CoA 4-reductase (BADEL4OXRED-RXN), EC 1.3.1.114
   12alpha-hydroxy-3-oxochol-4-en-24-oyl-CoA + NADH + H+ => 12alpha-hydroxy-3-oxocholan-24-oyl-CoA + NAD+  (system)
   Genes: WP_008118313.1 or WP_008119486.1 or WP_008119487.1

4. 3-oxochol-4,6-dien-24-oyl-CoA 6-reductase (RXN-17402), EC 1.3.1.114
   3-oxochol-4,6-dien-24-oyl-CoA + NADH + H+ => 3-oxochol-4-en-24-oyl-CoA + NAD+  (system)
   Genes: WP_008118313.1 or WP_008119486.1 or WP_008119487.1

5. 3-oxochol-4-en-24-oyl-CoA 4-reductase (RXN-17403), EC 1.3.1.114
   3-oxochol-4-en-24-oyl-CoA + NADH + H+ => 3-oxocholan-24-oyl-CoA + NAD+  (system)
   Genes: WP_008118313.1 or WP_008119486.1 or WP_008119487.1

Genes: WP_008115835.1, WP_008118313.1, WP_008119486.1, WP_008119487.1